One subsystem of Path2Models BMID000000140287, a genome-scale metabolic model of Saccharomonospora viridis (strain ATCC 15386 / DSM 43017 / JCM 3036 / NBRC 12207 / P101): 15 reactions and 45 genes.
The model assigns no subsystems; reactions are grouped by the KEGG pathway of their KEGG reaction, so a group may be only a fragment of its pathway. Arrows are two-way because the pipeline did not curate directions.

reaction | equation | compartment | EC | gene rule | PMID
(S)-3-Hydroxybutanoyl-CoA hydro-lyase | H2O + crotonoyl-CoA(4-) <-> (S)-3-hydroxybutanoyl-CoA(4-) | intracellular | 4.2.1.-, 4.2.1.116, 4.2.1.17, 4.2.1.55 | Svir_22630 or Svir_28460 or Svir_30240 or Svir_32890 or MetaCyc_GHAV_637_MONOMER or MetaCyc_GHAV_1275_MONOMER or MetaCyc_GHAV_1509_MONOMER or MetaCyc_GHAV_1641_MONOMER or MetaCyc_GHAV_1775_MONOMER or MetaCyc_GHAV_1790_MONOMER or MetaCyc_GHAV_2250_MONOMER or MetaCyc_GHAV_2352_MONOMER or MetaCyc_GHAV_2641_MONOMER or MetaCyc_GHAV_2811_MONOMER or MetaCyc_GHAV_2932_MONOMER or MetaCyc_GHAV_3276_MONOMER or MetaCyc_GHAV_3304_MONOMER | -
(S)-3-Hydroxybutanoyl-CoA:NAD+ oxidoreductase | H(+) + NADH(2-) + acetoacetyl-CoA(4-) <-> (S)-3-hydroxybutanoyl-CoA(4-) + NAD(+) | intracellular | 1.1.1.157, 1.1.1.211, 1.1.1.35 | Svir_30240 or Svir_16250 or Svir_26550 or Svir_28730 or Svir_28750 | -
5-Hydroxyindoleacetaldehyde:NAD+ oxidoreductase | 2 H(+) + NADH(2-) + (5-hydroxyindol-3-yl)acetate <-> (5-hydroxyindol-3-yl)acetaldehyde + H2O + NAD(+) | intracellular | 1.2.1.3 | MetaCyc_GHAV_549_MONOMER or MetaCyc_GHAV_1683_MONOMER or MetaCyc_GHAV_1773_MONOMER or MetaCyc_GHAV_2602_MONOMER or MetaCyc_GHAV_3786_MONOMER or MetaCyc_GHAV_3829_MONOMER | -
Indole-3-acetaldehyde:NAD+ oxidoreductase | H2O + indole-3-acetaldehyde + NAD(+) <-> 2 H(+) + NADH(2-) + indole-3-acetate | intracellular | 1.2.1.3 | MetaCyc_GHAV_549_MONOMER or MetaCyc_GHAV_1683_MONOMER or MetaCyc_GHAV_1773_MONOMER or MetaCyc_GHAV_2602_MONOMER or MetaCyc_GHAV_3786_MONOMER or MetaCyc_GHAV_3829_MONOMER | -
Indole-3-acetamide amidohydrolase | H2O + indole-3-acetamide <-> NH4(+) + indole-3-acetate | intracellular | 3.5.1.4 | Svir_20980 or MetaCyc_GHAV_2998_MONOMER | -
3-Indoleacetonitrile aminohydrolase | H(+) + indole-3-acetonitrile + 2 H2O <-> H(+) + NH4(+) + indole-3-acetate | intracellular | 3.5.5.1 | MetaCyc_GHAV_1957_MONOMER | -
L-tryptophan indole-lyase (deaminating; pyruvate-forming) | H2O + L-tryptophan zwitterion <-> NH4(+) + pyruvate + indole | intracellular | 4.1.99.1 | Svir_37510 or MetaCyc_GHAV_3735_MONOMER | -
Acetyl-CoA:acetyl-CoA C-acetyltransferase | CoA + acetoacetyl-CoA(4-) <-> 2 acetyl-CoA(4-) | intracellular | 2.3.1.16, 2.3.1.9 | Svir_18000 or Svir_18950 or Svir_20230 or Svir_28550 or Svir_30250 or Svir_31900 or Svir_38960 | -
Glutaryl-CoA:(acceptor) 2,3-oxidoreductase (decarboxylating) | CO(2) + crotonoyl-CoA(4-) + a reduced electron-transfer flavoprotein <-> Electron-transferring flavoprotein + glutaryl-CoA(5-) | intracellular | 1.3.8.6, 1.3.99.7 | Svir_17470 | -
R02670 | 2 H(+) + 2 hydrogen peroxide + 2 superoxide + Cinnavalininate <-> 2 3-hydroxyanthranilate + 4 dioxygen | intracellular | 1.11.1.21, 1.11.1.6 | Svir_14080 or Svir_20430 or Svir_21110 | -
L-tryptophan:oxygen 2,3-oxidoreductase (decyclizing) | dioxygen + L-tryptophan zwitterion <-> N-formyl-L-kynurenine zwitterion | intracellular | 1.13.11.11, 1.13.11.52 | Svir_18450 | -
N-Formyl-L-kynurenine amidohydrolase | H(+) + L-kynurenine zwitterion + formate <-> N-formyl-L-kynurenine zwitterion + H2O | intracellular | 3.5.1.9 | Svir_18460 | -
N-Formylanthranilate amidohydrolase | H2O + N-formylanthranilate <-> H(+) + anthranilate + formate | intracellular | 3.5.1.9 | Svir_18460 | -
Aryl-formylamine amidohydrolase | H2O + 5-hydroxy-N-formylkynurenine <-> H(+) + 5-hydroxy-L-kynurenine + formate | intracellular | 3.5.1.9 | Svir_18460 | -
R04293 | H2O + quinolinate(2-) <-> cis,cis-2-amino-3-(3-oxoprop-1-enyl)but-2-enedioate | intracellular | - | - | -

Genes: Svir_30240, Svir_16250, Svir_26550, Svir_28730, Svir_28750, Svir_22630, Svir_28460, Svir_32890, MetaCyc_GHAV_637_MONOMER, MetaCyc_GHAV_1275_MONOMER, MetaCyc_GHAV_1509_MONOMER, MetaCyc_GHAV_1641_MONOMER, MetaCyc_GHAV_1775_MONOMER, MetaCyc_GHAV_1790_MONOMER, MetaCyc_GHAV_2250_MONOMER, MetaCyc_GHAV_2352_MONOMER, MetaCyc_GHAV_2641_MONOMER, MetaCyc_GHAV_2811_MONOMER, MetaCyc_GHAV_2932_MONOMER, MetaCyc_GHAV_3276_MONOMER, MetaCyc_GHAV_3304_MONOMER, Svir_18000, Svir_18950, Svir_20230, Svir_28550, Svir_30250, Svir_31900, Svir_38960, Svir_17470, Svir_14080, Svir_20430, Svir_21110, Svir_18460, Svir_18450, Svir_37510, MetaCyc_GHAV_3735_MONOMER, Svir_20980, MetaCyc_GHAV_2998_MONOMER, MetaCyc_GHAV_1957_MONOMER, MetaCyc_GHAV_549_MONOMER, MetaCyc_GHAV_1683_MONOMER, MetaCyc_GHAV_1773_MONOMER, MetaCyc_GHAV_2602_MONOMER, MetaCyc_GHAV_3786_MONOMER, MetaCyc_GHAV_3829_MONOMER

Subsystem: Tryptophan metabolism